One subsystem of AGORA 1.03 Candidatus Nitrososphaera gargensis Ga9.2, a genome-scale metabolic model of Candidatus Nitrososphaera gargensis Ga9.2: 3 reactions and 1 gene.

reaction | equation | compartment | EC | gene rule | PMID
Adenine Phosphoribosyltransferase | Adenine + 5-Phospho-alpha-D-ribose 1-diphosphate => AMP + Diphosphate | cytosol | 2.4.2.7, 2.4.2.8 | g.238840.CDS.3142 | -
Hypoxanthine Phosphoribosyltransferase (Hypoxanthine) | Hypoxanthine + 5-Phospho-alpha-D-ribose 1-diphosphate => IMP + Diphosphate | cytosol | 2.4.2.8 | - | -
uracil phosphoribosyltransferase | 5-Phospho-alpha-D-ribose 1-diphosphate + uracil => Diphosphate + UMP | cytosol | 2.4.2.9 | - | -

Subsystem: Nucleotide salvage pathway